The Consensus Genome-Scale Metabolic Model of Yeast (hongzhonglu/digital_cell_course): Purine metabolism
Organism: Saccharomyces cerevisiae S288C
69 reactions and 40 genes.

1. 3',5'-cyclic-nucleotide phosphodiesterase, EC 3.1.4.53
   3',5'-cyclic dAMP + H2O -> dAMP + H+  (cytoplasm)
   Genes: PDE2 [YOR360C]

2. 5'-nucleotidase (dAMP)
   dAMP + H2O -> 2'-deoxyadenosine + phosphate  (cytoplasm)
   Genes: YGK1 [YGL101W] or YBR242W

3. deoxyadenylate kinase
   ATP + dAMP <-> ADP + dADP  (cytoplasm)
   Genes: FAP7 [YDL166C]

4. guanylate kinase (GMP:dATP), EC 2.7.4.8
   dATP + GMP <-> dADP + GDP  (cytoplasm)
   Genes: GUK1 [YDR454C]

5. nucleoside diphosphate kinase, EC 2.7.4.6
   ATP + dADP -> ADP + dATP  (cytoplasm)
   Genes: YNK1 [YKL067W]

6. dATP deamination
   dATP + H+ + H2O -> ammonium + dITP  (cytoplasm)

7. nucleoside diphosphate kinase, EC 2.7.4.6
   ATP + dIDP <-> ADP + dITP  (cytoplasm)
   Genes: YNK1 [YKL067W]

8. Endopolyphosphatase (EC 3.6.1.10) (Deoxyadenosine triphosphate phosphohydrolase) (dATP phosphohydrolase) (EC 3.6.1.-) (Exopolyphosphatase) (EC 3.6.1.11) (Phosphate metabolism protein 5)
   dATP + H2O -> dADP + H+ + phosphate  (cytoplasm)
   Genes: PPN1 [YDR452W]
   Note: added after new annotation (PR #142)

9. dADP deamination
   dADP + H+ + H2O -> ammonium + dIDP  (cytoplasm)

10. 3',5'-cyclic-nucleotide phosphodiesterase, EC 3.1.4.53
   3',5'-cyclic IMP + H2O -> H+ + IMP  (cytoplasm)
   Genes: PDE2 [YOR360C]

11. adenylosuccinate synthase, EC 6.3.4.4
   GTP + IMP + L-aspartate -> adenylo-succinate + GDP + 2 H+ + phosphate  (cytoplasm)
   Genes: ADE12 [YNL220W]

12. adenylosuccinate lyase, EC 4.3.2.2
   adenylo-succinate <-> AMP + fumarate  (cytoplasm)
   Genes: ADE13 [YLR359W]

13. IMP dehydrogenase, EC 1.1.1.205
   H2O + IMP + NAD -> H+ + NADH + xanthosine-5-phosphate  (cytoplasm)
   Genes: IMD2 [YHR216W] or IMD3 [YLR432W] or IMD4 [YML056C]
   Evidence: PMID 11003640

14. GMP synthase, EC 6.3.5.2
   ATP + H2O + L-glutamine + xanthosine-5-phosphate -> AMP + diphosphate + GMP + 2 H+ + L-glutamate  (cytoplasm)
   Genes: GUA1 [YMR217W]

15. guanylate kinase, EC 2.7.4.8
   ATP + GMP -> ADP + GDP  (cytoplasm)
   Genes: GUK1 [YDR454C]

16. 5'-nucleotidase (XMP)
   H2O + xanthosine-5-phosphate -> phosphate + xanthosine  (cytoplasm)

17. inosine monophosphate cyclohydrolase, EC 2.1.2.3, 3.5.4.10
   phosphoribosyl-formamido-carboxamide <-> H2O + IMP  (cytoplasm)
   Genes: ADE16 [YLR028C] or ADE17 [YMR120C]

18. 3',5'-cyclic-nucleotide phosphodiesterase, EC 3.1.4.53
   3',5'-cyclic CMP + H2O -> CMP + H+  (cytoplasm)
   Genes: PDE2 [YOR360C]

19. adenylate cyclase, EC 4.6.1.1
   ATP -> 3',5'-cyclic AMP + diphosphate  (cytoplasm)
   Genes: CYR1 [YJL005W]

20. 3',5'-cyclic-nucleotide phosphodiesterase, EC 3.1.4.17, 3.1.4.53
   3',5'-cyclic AMP + H2O -> AMP + H+  (cytoplasm)
   Genes: PDE1 [YGL248W] or PDE2 [YOR360C]

21. adenylate kinase, EC 2.7.4.3
   AMP + ATP -> 2 ADP  (cytoplasm)
   Genes: FAP7 [YDL166C] or ADK1 [YDR226W]

22. ATP adenylyltransferase, EC 2.7.7.5, 2.7.7.53
   ADP + GTP + H+ -> P1-(5'-adenosyl),P4-(5'-guanosyl) tetraphosphate + phosphate  (cytoplasm)
   Genes: APA1 [YCL050C]

23. ATP adenylyltransferase, EC 2.7.7.5, 2.7.7.53
   GDP + GTP + H+ -> P(1),P(4)-bis(5'-guanosyl) tetraphosphate + phosphate  (cytoplasm)
   Genes: APA1 [YCL050C]

24. guanine phosphoribosyltransferase, EC 2.4.2.8
   guanine + PRPP -> diphosphate + GMP  (cytoplasm)
   Genes: HPT1 [YDR399W]

25. hypoxanthine phosphoribosyltransferase (Hypoxanthine), EC 2.4.2.8
   hypoxanthine + PRPP -> diphosphate + IMP  (cytoplasm)
   Genes: HPT1 [YDR399W]

26. nucleoside diphosphatase, EC 3.6.1.5
   ADP + H2O -> AMP + H+ + phosphate  (cytoplasm)
   Genes: YND1 [YER005W]
   Evidence: PMID 10409709

27. nucleoside diphosphatase, EC 3.6.1.5
   GDP + H2O -> GMP + H+ + phosphate  (cytoplasm)
   Genes: YND1 [YER005W]
   Evidence: PMID 10409709

28. nucleoside diphosphate kinase, EC 2.7.4.6
   ATP + GDP -> ADP + GTP  (cytoplasm)
   Genes: YNK1 [YKL067W]

29. nucleoside triphosphatase, EC 3.6.1.5
   GTP + H2O -> GDP + H+ + phosphate  (cytoplasm)
   Genes: FUN12 [YAL035W] or DNM1 [YLL001W] or YND1 [YER005W]
   Evidence: PMID 10409709

30. phosphoribosylpyrophosphate amidotransferase, EC 2.4.2.14
   H2O + L-glutamine + PRPP -> 5-phosphoribosylamine + diphosphate + L-glutamate  (cytoplasm)
   Genes: ADE4 [YMR300C]

31. phosphoribosylglycinamidine synthetase, EC 6.3.3.1, 6.3.4.13
   5-phosphoribosylamine + ATP + L-glycine -> 5-phospho-ribosyl-glycineamide + ADP + H+ + phosphate  (cytoplasm)
   Genes: ADE57 [YGL234W]

32. glycinamide ribotide transformylase, EC 2.1.2.2
   10-formyl-THF + 5-phospho-ribosyl-glycineamide -> 5'-phosphoribosyl-N-formylglycineamide + H+ + THF  (cytoplasm)
   Genes: ADE8 [YDR408C]

33. 5'-phosphoribosylformyl glycinamidine synthetase, EC 6.3.5.3
   5'-phosphoribosyl-N-formylglycineamide + ATP + H2O + L-glutamine -> 5'-phosphoribosyl-N-formylglycineamidine + ADP + H+ + L-glutamate + phosphate  (cytoplasm)
   Genes: ADE6 [YGR061C]

34. phopshoribosylaminoimidazole synthetase, EC 6.3.3.1, 6.3.4.13
   5'-phosphoribosyl-N-formylglycineamidine + ATP -> 5'-phosphoribosyl-5-aminoimidazole + ADP + H+ + phosphate  (cytoplasm)
   Genes: ADE57 [YGL234W]
   Note: MetaNetX ID curated (PR #220) | alternative MetaNetX ID MNXR108734 (PR #220) | model.S(601,678) curated (PR #222)

35. phosphoribosylaminoimidazole-carboxylase, EC 4.1.1.21
   5'-phosphoribosyl-5-aminoimidazole + CO2 -> H+ + phosphoribosyl-carboxy-aminoimidazole  (cytoplasm)
   Genes: ADE2 [YOR128C]
   Note: alternative MetaNetX ID MNXR136160 (PR #220) | KEGG ID curated (PR #220) | alternative KEGG ID "R07404, R7405" (PR #220) | model.S(288,700) curated (PR #222) | model.S(324,700) curated (PR #222) | model.S(610,700) curated (PR #222) | model.S(1035,700) curated (PR #222)

36. phosphoribosyl amino imidazolesuccinocarbozamide synthetase, EC 6.3.2.6
   ATP + L-aspartate + phosphoribosyl-carboxy-aminoimidazole -> 5'-phosphoribosyl-4-(N-succinocarboxamide)-5-aminoimidazole + ADP + 2 H+ + phosphate  (cytoplasm)
   Genes: ADE1 [YAR015W]
   Note: model.S(601,697) curated (PR #222)

37. adenylosuccinate lyase (AICAR), EC 4.3.2.2
   5'-phosphoribosyl-4-(N-succinocarboxamide)-5-aminoimidazole -> AICAR + fumarate  (cytoplasm)
   Genes: ADE13 [YLR359W]

38. phosphoribosylaminoimidazolecarboxamide formyltransferase, EC 2.1.2.3, 3.5.4.10
   10-formyl-THF + AICAR <-> phosphoribosyl-formamido-carboxamide + THF  (cytoplasm)
   Genes: ADE16 [YLR028C] or ADE17 [YMR120C]

39. ribonucleoside-triphosphate reductase (ATP)
   ATP + H+ + TRX1 -> dATP + H2O + TRX1 disulphide  (cytoplasm)
   Genes: TRX2 [YGR209C]
   Note: alternative MetaNetX ID MNXR137376 (PR #220) | model.S(601,741) curated (PR #222)

40. ribonucleoside-triphosphate reductase (GTP)
   GTP + H+ + TRX1 -> dGTP + H2O + TRX1 disulphide  (cytoplasm)
   Genes: TRX2 [YGR209C]
   Note: alternative MetaNetX ID MNXR137377 (PR #220) | model.S(601,743) curated (PR #222)

41. nucleoside-triphosphatase (dGTP)
   dGTP + H2O -> dGDP + H+ + phosphate  (cytoplasm)

42. deoxyguanylate kinase (dGMP:ATP), EC 2.7.4.8
   ATP + dGMP <-> ADP + dGDP  (cytoplasm)
   Genes: GUK1 [YDR454C]

43. nucleoside diphosphate kinase, EC 2.7.4.6
   ATP + dGDP -> ADP + dGTP  (cytoplasm)
   Genes: YNK1 [YKL067W]

44. nucleoside-diphosphatase (dGDP)
   dGDP + H2O -> dGMP + H+ + phosphate  (cytoplasm)

45. 5'-nucleotidase (dGMP)
   dGMP + H2O -> 2'-deoxyguanosine + phosphate  (cytoplasm)
   Genes: YGK1 [YGL101W] or YBR242W

46. ribonucleotide reductase, EC 1.17.4.1
   ADP + H+ + TRX1 -> dADP + H2O + TRX1 disulphide  (cytoplasm)
   Genes: RNR1 [YER070W] or RNR4 [YGR180C] or RNR3 [YIL066C] or RNR2 [YJL026W]
   Note: alternative MetaNetX ID MNXR137337 (PR #220) | model.S(601,745) curated (PR #222)

47. ribonucleotide reductase, EC 1.17.4.1
   ADP + H+ + TRX1 -> dADP + H2O + TRX1 disulphide  (nucleus)
   Genes: RNR1 [YER070W] or RNR4 [YGR180C] or RNR3 [YIL066C] or RNR2 [YJL026W]
   Note: alternative MetaNetX ID MNXR137337 (PR #220) | model.S(607,746) curated (PR #222)

48. ribonucleotide reductase, EC 1.17.4.1
   GDP + H+ + TRX1 -> dGDP + H2O + TRX1 disulphide  (cytoplasm)
   Genes: RNR1 [YER070W] or RNR4 [YGR180C] or RNR3 [YIL066C] or RNR2 [YJL026W]
   Note: alternative MetaNetX ID MNXR137338 (PR #220) | model.S(601,749) curated (PR #222)

49. ribonucleotide reductase, EC 1.17.4.1
   GDP + H+ + TRX1 -> dGDP + H2O + TRX1 disulphide  (nucleus)
   Genes: RNR1 [YER070W] or RNR4 [YGR180C] or RNR3 [YIL066C] or RNR2 [YJL026W]
   Note: alternative MetaNetX ID MNXR137338 (PR #220) | model.S(607,750) curated (PR #222)

50. xanthine phosphoribosyltransferase, EC 2.4.2.-
   9H-xanthine + PRPP -> diphosphate + xanthosine-5-phosphate  (cytoplasm)
   Genes: XPT1 [YJR133W]

51. 5'-nucleotidase (AMP)
   AMP + H2O -> adenosine + phosphate  (cytoplasm)

52. adenosine kinase, EC 2.7.1.20
   adenosine + ATP -> ADP + AMP + H+  (cytoplasm)
   Genes: ADO1 [YJR105W]

53. adenosine phosphorylase, EC 2.4.2.1
   adenosine + phosphate <-> adenine + alpha-D-ribose 1-phosphate(2-)  (cytoplasm)
   Genes: PNP1 [YLR209C]
   Note: New rxns from databases curation (PR #304)

54. ATP deamination
   ATP + H+ + H2O -> ammonium + ITP  (cytoplasm)

55. nucleoside triphosphatase, EC 3.6.1.5
   H2O + ITP -> H+ + IDP + phosphate  (cytoplasm)
   Genes: YND1 [YER005W]

56. nucleoside diphosphatase, EC 3.6.1.5
   H2O + IDP -> H+ + IMP + phosphate  (cytoplasm)
   Genes: YND1 [YER005W]

57. nucleoside diphosphate kinase, EC 2.7.4.6
   ATP + IDP -> ADP + ITP  (cytoplasm)
   Genes: YNK1 [YKL067W]

58. ADP deamination
   ADP + H+ + H2O -> ammonium + IDP  (cytoplasm)

59. insosine kinase
   ATP + inosine -> ADP + H+ + IMP  (cytoplasm)

60. ADP-ribose 1''-phosphate phosphatase (EC 3.1.3.84) (EC 3.2.2.-) ([Protein ADP-ribosylglutamate] hydrolase)
   H2O + ADP-D-ribose 1''-phosphate <-> phosphate + ADP-ribose  (cytoplasm)
   Genes: POA1 [YBR022W] or PDL32 [YMR087W]
   Note: added after new annotation (PR #142)

61. Polyphosphate phosphohydrolase, EC 3.6.1.10, 3.6.1.-, 3.6.1.11
   H2O + polyphosphate <-> H+ + 2 phosphate  (cytoplasm)
   Genes: PPX1 [YHR201C] or PPN1 [YDR452W]
   Note: added after new annotation (PR #142)

62. alkaline phosphatase, EC 3.1.3.-
   H2O + guanosine 2'-monophosphate -> guanosine + phosphate  (cytoplasm)
   Note: added after the Biolog update (PR #149); metacyc:RXN-14512;guanosine 2'-monophosphate_P Source

63. guanosine kinase
   ATP + guanosine -> ADP + GMP + H+  (cytoplasm)

64. Guanosine 3'-phosphate phosphohydrolase, EC 3.1.3.6
   H2O + 3'-GMP -> guanosine + phosphate  (cytoplasm)
   Note: added after the Biolog update (PR #149); rhea:27862;3'-GMP_P Source

65. adenosine 3'-phosphate phosphohydrolase, EC 3.1.3.6
   H2O + 3'-AMP -> adenosine + phosphate  (cytoplasm)
   Note: added after the Biolog update (PR #149); rhea:27898;3'-AMP_P Source

66. Triphosphate phosphohydrolase, EC 3.6.1.25
   H2O + triphosphate -> diphosphate + phosphate  (cytoplasm)
   Genes: PPX1 [YHR201C] or PPN1 [YDR452W]
   Note: added after the Biolog update (PR #149); rhea:14157;triphosphate_P Source

67. alkaline phosphatase, EC 3.1.3.-
   adenosine 2'-phosphate + H2O -> adenosine + phosphate  (cytoplasm)
   Note: added after the Biolog update (PR #149); rhea:37343;adenosine 2'-phosphate_P Source

68. guanylate cyclase, EC 4.6.1.2
   GTP -> 3',5'-cyclic GMP + diphosphate  (cytoplasm)
   Genes: CYR1 [YJL005W]
   Note: New rxns from databases curation (PR #304)

69. 3',5'-cyclic-nucleotide phosphodiesterase, EC 3.1.4.53
   3',5'-cyclic GMP + H2O -> GMP + H+  (cytoplasm)
   Genes: PDE2 [YOR360C]

Genes: PDE1, PDE2, ADE6, ADO1, CYR1, FAP7, ADK1, ADE13, ADE12, APA1, GUK1, ADE8, GUA1, HPT1, IMD2, IMD3, IMD4, ADE16, ADE17, YND1, YNK1, FUN12, DNM1, ADE57, ADE1, ADE2, ADE4, TRX2, RNR1, RNR4, RNR3, RNR2, XPT1, YGK1, YBR242W, POA1, PDL32, PPX1, PPN1, PNP1